Vitamin B2 metabolism in Escherichia coli p0305293 2
Subsystem of AGORA2 Escherichia coli p0305293 2, a genome-scale metabolic model of Escherichia coli p0305293 2, version 2.01. It holds 14 reactions and 13 genes.

reaction | equation | compartment | EC | gene rule | PMID
DB4PS: 3,4-Dihydroxy-2-butanone-4-phosphate synthase | D-ribulose 5-phosphate(2-) → 3,4-dihydroxy-2-butanone 4-phosphate + Formate + H+ | cytosol | 4.1.99.12 | 1116090.3.3722_6.peg | -
RBFSa: riboflavin synthase | 4-(1-D-Ribitylamino)-5-aminouracil + 3,4-dihydroxy-2-butanone 4-phosphate → 6,7-Dimethyl-8-(1-D-ribityl)lumazine + 2 H2O + phosphate | cytosol | 2.5.1.9 | 1116090.3.755_8.peg | -
RBFSb: riboflavin synthase | 2 6,7-Dimethyl-8-(1-D-ribityl)lumazine → 4-(1-D-Ribitylamino)-5-aminouracil + Riboflavin | cytosol | 2.5.1.9 | 1116090.3.2184_10.peg | -
RBFK: Riboflavin Kinase | ATP + Riboflavin → ADP + FMN + H+ | cytosol | 2.7.1.26 | 1116090.3.365_17_19.peg | -
FMNAT: FMN Adenylyltransferase | ATP + FMN + H+ → FAD + Diphosphate | cytosol | 2.7.7.2 | 1116090.3.365_17_19.peg | -
FMNRx: FMN reductase | FMN + H+ + NADH → Reduced FMN + NAD+ | cytosol | 1.5.1.29 | ECP03052932_RS06840 | -
DHPPDA2: diaminohydroxyphosphoribosylaminopryrimidine deaminase (25drapp) | 2,5-Diamino-6-(ribosylamino)-4-(3H)-pyrimidinone 5-phosphate + H2O + H+ → 5-Amino-6-(5-phosphoribosylamino)uracil + Ammonium | cytosol | 3.5.4.26 | 1116090.3.754_2_5.peg | -
APRAUR: 5-amino-6-(5-phosphoribosylamino)uracil reductase | 5-Amino-6-(5-phosphoribosylamino)uracil + H+ + NADPH → 5-Amino-6-(5-phosphoribitylamino)uracil + NADP+ | cytosol | 1.1.1.193 | 1116090.3.754_2_5.peg | -
PMDPHT: pyrimidine phosphatase | 5-Amino-6-(5-phosphoribitylamino)uracil + H2O → 4-(1-D-Ribitylamino)-5-aminouracil + phosphate | cytosol | 3.1.3.- | - | -
FERO: Ferroxidase | 4 Fe2+ + 4 H+ + O2 → 4 Fe3+ + 2 H2O | cytosol | 1.16.3.1 | ECP03052932_RS06020 | -
GTPCII: GTP cyclohydrolase II | GTP + 3 H2O → 2,5-Diamino-6-hydroxy-4-(5-phosphoribosylamino)-pyrimidine + Formate + 2 H+ + Diphosphate | cytosol | 3.5.4.25 | 1116090.3.1786.peg | -
DHPPDA: diaminohydroxyphosphoribosylaminopyrimidine deaminase | 2,5-Diamino-6-hydroxy-4-(5-phosphoribosylamino)-pyrimidine + H2O + H+ → 5-Amino-6-(5-phosphoribosylamino)uracil + Ammonium | cytosol | 3.5.4.26 | ECP03052932_RS03805 and ECP03052932_RS03805 | -
GTPDPK: GTP diphosphokinase | ATP + GTP → AMP + Guanosine 3-diphosphate 5-triphosphate + H+ | cytosol | 2.7.6.5 | ECP03052932_RS16870 or ECP03052932_RS21590 | -
NTD5_a: 5-Nucleotidase (dTMP) | H2O + NMN → phosphate + N-Ribosylnicotinamide | cytosol | 3.1.3.35, 3.1.3.5, 3.1.3.89 | ECP03052932_RS04155 or ECP03052932_RS23860 | -

Genes: 1116090.3.754_2_5.peg, 1116090.3.3722_6.peg, ECP03052932_RS03805, ECP03052932_RS06020, 1116090.3.365_17_19.peg, ECP03052932_RS06840, 1116090.3.1786.peg, ECP03052932_RS16870, ECP03052932_RS21590, ECP03052932_RS04155, ECP03052932_RS23860, 1116090.3.755_8.peg, 1116090.3.2184_10.peg